One subsystem of ecoli_k12 (kshitijtandon/fisabio-gapseq-workshop), a genome-scale metabolic model of an organism or community that the file does not name: 12 reactions and 6 genes.

reaction | equation | compartment | EC | gene rule | PMID
Adenosine:phosphate alpha-D-ribosyltransferase | Phosphate + Adenosine <-> Adenine + Ribose 1-phosphate | cytosol | 2.4.2.1 | NP_416902.1 or NP_417084.1 or NP_418801.1 | -
Deoxyadenosine:orthophosphate ribosyltransferase | Phosphate + Deoxyadenosine <-> Adenine + deoxyribose-1-phosphate | cytosol | 2.4.2.1 | NP_416902.1 or NP_417084.1 or NP_418801.1 | -
Deoxyguanosine:orthophosphate ribosyltransferase | Phosphate + Deoxyguanosine <-> Guanine + deoxyribose-1-phosphate | cytosol | 2.4.2.1 | NP_416902.1 or NP_417084.1 or NP_418799.1 or NP_418801.1 | -
guanosine:phosphate alpha-D-ribosyltransferase | Phosphate + Guanosine <-> Ribose 1-phosphate + Guanine | cytosol | 2.4.2.1 | NP_416902.1 or NP_417084.1 or NP_418801.1 | -
inosine:phosphate alpha-D-ribosyltransferase | Phosphate + Inosine <-> Ribose 1-phosphate + HYXN | cytosol | 2.4.2.1 | NP_416902.1 or NP_417084.1 or NP_418801.1 | -
Deoxyinosine:orthophosphate ribosyltransferase | Phosphate + Deoxyinosine <-> HYXN + deoxyribose-1-phosphate | cytosol | 2.4.2.1 | NP_416902.1 or NP_417084.1 or NP_418799.1 or NP_418801.1 | -
deoxyuridine:orthophosphate 2-deoxy-D-ribosyltransferase | Phosphate + Deoxyuridine <-> Uracil + deoxyribose-1-phosphate | cytosol | 2.4.2.1 | NP_416902.1 or NP_417084.1 or NP_418799.1 or NP_418801.1 | -
purine-nucleoside:phosphate ribosyltransferase | Phosphate + Nebularine <-> Ribose 1-phosphate + Purine | cytosol | 2.4.2.1 | NP_416902.1 or NP_417084.1 or NP_418801.1 | -
Chorismate pyruvatemutase | Chorismate -> Prephenate | cytosol | 5.4.99.5 | NP_417090.1 or NP_417091.1 | -
N-Ribosylnicotinamide:orthophosphate ribosyltransferase | Phosphate + N-Ribosylnicotinamide -> H+ + Ribose 1-phosphate + Nicotinamide | cytosol | 2.4.2.1 | NP_416902.1 or NP_417084.1 or NP_418801.1 | -
Nicotinate D-ribonucleoside:orthophosphate ribosyltransferase | Phosphate + Nicotinate D-ribonucleoside -> H+ + Ribose 1-phosphate + Niacin | cytosol | 2.4.2.1 | NP_416902.1 or NP_417084.1 or NP_418801.1 | -
Xanthosine:orthophosphate ribosyltransferase | Phosphate + Xanthosine -> Ribose 1-phosphate + XAN | cytosol | 2.4.2.1 | NP_416902.1 or NP_417084.1 or NP_418801.1 | -

Genes: NP_416902.1, NP_417084.1, NP_418801.1, NP_417090.1, NP_417091.1, NP_418799.1

Subsystem: salinosporamide A biosynthesis